Purine metabolism in Crinalium epipsammum PCC 9333
Subsystem of Path2Models BMID000000142167, a genome-scale metabolic model of Crinalium epipsammum PCC 9333. It holds 69 reactions and 57 genes.
The model assigns no subsystems; reactions are grouped by the KEGG pathway of their KEGG reaction, so a group may be only a fragment of its pathway. Arrows are two-way because the pipeline did not curate directions.

reaction | equation | compartment | EC | gene rule | PMID
MNXR4545_i: ATP:pyruvate 2-O-phosphotransferase | pyruvate + ATP ⇌ H(+) + ADP + phosphoenolpyruvate | intracellular | 2.7.1.40 | Cri9333_1381 or Cri9333_2045 or Cri9333_1508 or Cri9333_3749 | -
MNXR59149_i: GTP:pyruvate 2-O-phosphotransferase | H(+) + pyruvate + GTP ⇌ H(+) + GDP(2-) + phosphoenolpyruvate | intracellular | 2.7.1.40 | Cri9333_1381 or Cri9333_2045 | -
MNXR54990_i: IMP:L-aspartate ligase (GDP-forming) | H(+) + IMP(2-) + L-aspartate(1-) + GTP ⇌ 2 H(+) + GDP(2-) + N(6)-(1,2-dicarboxylatoethyl)-AMP(4-) + phosphate | intracellular | 6.3.4.4 | Cri9333_1877 | -
MNXR514_i: N6-(1,2-dicarboxyethyl)AMP AMP-lyase (fumarate-forming) | AMP + fumarate(2-) ⇌ N(6)-(1,2-dicarboxylatoethyl)-AMP(4-) | intracellular | 4.3.2.2 | Cri9333_1223 | -
MNXR55568_i: ATP:GMP phosphotransferase | H(+) + GMP(3-) + ATP ⇌ GDP(2-) + ADP | intracellular | 2.7.4.8 | Cri9333_1428 | -
MNXR59154_i: polyribonucleotide:phosphate guanylyltransferase | A 3'-phosphopolynucleotide + phosphate ⇌ GDP(2-) + A 3'-phosphopolynucleotide | intracellular | 2.7.7.8 | Cri9333_1386 | -
MNXR59152_i: polyribonucleotide:phosphate adenylyltransferase | A 3'-phosphopolynucleotide + phosphate ⇌ A 3'-phosphopolynucleotide + ADP | intracellular | 2.7.7.8 | Cri9333_1386 | -
MNXR59150_i: ATP:polynucleotide adenylyltransferase | ATP + A 3'-phosphopolynucleotide ⇌ diphosphate(3-) + A 3'-phosphopolynucleotide | intracellular | 2.7.7.19, 2.7.7.48, 2.7.7.6 | Cri9333_2293 or Cri9333_2552 or Cri9333_2681 or Cri9333_2682 or Cri9333_2683 | -
MNXR59156_i: GTP:RNA guanylyltransferase (DNA-directed) | A 3'-phosphopolynucleotide + GTP ⇌ diphosphate(3-) + A 3'-phosphopolynucleotide | intracellular | 2.7.7.48, 2.7.7.6 | Cri9333_2293 or Cri9333_2552 or Cri9333_2681 or Cri9333_2682 or Cri9333_2683 | -
MNXR55597_i: 5-phosphoribosylamine:diphosphate phospho-alpha-D-ribosyltransferase (glutamate-amidating) | H2O + L-glutamine zwitterion + 5-phosphoribosyl diphosphate ⇌ diphosphate(3-) + 5-phosphonato-D-ribosylaminium(1-) + L-glutamate | intracellular | 2.4.2.14 | Cri9333_2485 | -
MNXR32727_i: Xanthosine-5'-phosphate:L-glutamine amido-ligase (AMP-forming) | H2O + 5'-xanthylate(2-) + ATP + L-glutamine zwitterion ⇌ 2 H(+) + diphosphate(3-) + GMP(3-) + AMP + L-glutamate | intracellular | 6.3.4.1, 6.3.5.2 | Cri9333_1111 or Cri9333_2920 | -
MNXR55855_i: 5'-Phosphoribosylformylglycinamide:L-glutamine amido-ligase (ADP-forming) | H2O + ATP + L-glutamine zwitterion + N(2)-formyl-N(1)-(5-phospho-D-ribosyl)glycinamide(2-) ⇌ H(+) + 2-(Formamido)-N1-(5-prime-phosphoribosyl)acetamidine + ADP + L-glutamate + phosphate | intracellular | 6.3.5.3 | Cri9333_1895 or Cri9333_1896 or Cri9333_2486 | -
MNXR55853_i: 2-(Formamido)-N1-(5-phosphoribosyl)acetamidine cyclo-ligase (ADP-forming) | H(+) + ATP + 2-(Formamido)-N1-(5-prime-phosphoribosyl)acetamidine ⇌ H(+) + 5-amino-1-(5-phosphonato-D-ribosyl)imidazol-3-ium + ADP + phosphate | intracellular | 6.3.3.1 | Cri9333_3011 | -
MNXR590_i: 5-amino-1-(5-phospho-D-ribosyl)imidazole:carbon-dioxide ligase (ADP-forming) | 2 H(+) + 5-carboxylatoamino-1-(5-O-phosphonato-D-ribosyl)imidazole(3-) + ADP + phosphate ⇌ ATP + 5-amino-1-(5-phosphonato-D-ribosyl)imidazol-3-ium + bicarbonate | intracellular | 6.3.4.18 | Cri9333_4216 | -
MNXR2788_i: Xanthosine-5'-phosphate:ammonia ligase (AMP-forming) | 2 H(+) + diphosphate(3-) + GMP(3-) + AMP ⇌ NH4(+) + 5'-xanthylate(2-) + ATP | intracellular | 6.3.4.1, 6.3.5.2 | Cri9333_1111 or Cri9333_2920 | -
MNXR1403_i: Deoxyadenosine aminohydrolase | H(+) + H2O + 2'-deoxyadenosine ⇌ NH4(+) + 2'-deoxyinosine | intracellular | 3.5.4.17, 3.5.4.4 | Cri9333_3174 | -
MNXR466_i: Adenosine aminohydrolase | H(+) + H2O + adenosine ⇌ NH4(+) + inosine | intracellular | 3.5.4.4 | Cri9333_3174 | -
MNXR3873_i: Inosine 5'-monophosphate phosphohydrolase | inosine + phosphate ⇌ IMP(2-) + H2O | intracellular | 3.1.3.1, 3.1.3.31, 3.1.3.5 | Cri9333_0922 or Cri9333_1646 | -
MNXR3100_i: IMP:NAD+ oxidoreductase | H(+) + NADH(2-) + 5'-xanthylate(2-) ⇌ IMP(2-) + H2O + NAD(+) | intracellular | 1.1.1.205 | Cri9333_4113 | -
MNXR3904_i: Inosine 5'-triphosphate pyrophosphohydrolase | H2O + ITP(3-) ⇌ H(+) + diphosphate(3-) + IMP(2-) | intracellular | 3.6.1.-, 3.6.1.19, 3.6.1.8 | Cri9333_1107 or Cri9333_2023 | -
MNXR3099_i: IMP 1,2-hydrolase (decyclizing) | IMP(2-) + H2O ⇌ 5-formamido-1-(5-phospho-D-ribosyl)imidazole-4-carboxamide(2-) | intracellular | 2.1.2.3, 3.5.4.10 | Cri9333_2428 | -
MNXR588_i: 10-Formyltetrahydrofolate:5'-phosphoribosyl-5-amino-4-imidazolecarboxamide formyltransferase | 10-formyltetrahydrofolate(2-) + 5-amino-1-(5-phospho-D-ribosyl)imidazole-4-carboxamide(2-) ⇌ 5-formamido-1-(5-phospho-D-ribosyl)imidazole-4-carboxamide(2-) + (6S)-5,6,7,8-tetrahydrofolate | intracellular | 2.1.2.3 | Cri9333_2428 or Cri9333_1954 or Cri9333_4128 | -
MNXR589_i: 5-formaminoimidazole-4-carboxamide-1-beta-D-ribofuranosyl 5'-monophosphate synthetase | ATP + 5-amino-1-(5-phospho-D-ribosyl)imidazole-4-carboxamide(2-) + formate ⇌ 5-formamido-1-(5-phospho-D-ribosyl)imidazole-4-carboxamide(2-) + ADP + phosphate | intracellular | 6.3.4.- | Cri9333_2428 | -
MNXR2551_i: 10-Formyltetrahydrofolate:5'-phosphoribosylglycinamide formyltransferase | H(+) + N(2)-formyl-N(1)-(5-phospho-D-ribosyl)glycinamide(2-) + (6S)-5,6,7,8-tetrahydrofolate ⇌ 10-formyltetrahydrofolate(2-) + N(1)-(5-phospho-D-ribosyl)glycinamide(1-) | intracellular | 2.1.2.2 | Cri9333_1954 or Cri9333_4128 or Cri9333_2428 | -
MNXR4421_i: 5-Phospho-D-ribosylamine:glycine ligase (ADP-forming) | H(+) + N(1)-(5-phospho-D-ribosyl)glycinamide(1-) + ADP + phosphate ⇌ glycine + ATP + 5-phosphonato-D-ribosylaminium(1-) | intracellular | 6.3.4.13 | Cri9333_3033 | -
MNXR14582_i: Deoxyadenosine 5'-triphosphate:DNA deoxynucleotidyltransferase (DNA-directed) | diphosphate(3-) + DNA ⇌ dATP + DNA | intracellular | 2.7.7.7 | Cri9333_0002 or Cri9333_0418 or Cri9333_1373 or Cri9333_1963 or Cri9333_2239 or Cri9333_2466 or Cri9333_3144 | -
MNXR55765_i: ATP:dADP phosphotransferase | ATP + dADP ⇌ dATP + ADP | intracellular | 2.7.4.6 | Cri9333_2045 or Cri9333_1381 | -
MNXR59224_i: dATP:pyruvate 2-O-phosphotransferase | pyruvate + dATP ⇌ H(+) + dADP + phosphoenolpyruvate | intracellular | 2.7.1.40 | Cri9333_1381 or Cri9333_2045 | -
MNXR55198_i: ATP:dAMP phosphotransferase | dADP + ADP ⇌ ATP + dAMP | intracellular | 2.7.4.11, 2.7.4.3 | Cri9333_2298 or Cri9333_4626 | -
MNXR3879_i: 2'-Deoxyadenosine 5'-monophosphate phosphohydrolase | H2O + dAMP ⇌ 2'-deoxyadenosine + phosphate | intracellular | 3.1.3.5 | Cri9333_0922 or Cri9333_1646 | -
MNXR1405_i: ATP:deoxyadenosine 5'-phosphotransferase | H(+) + dAMP + ADP ⇌ ATP + 2'-deoxyadenosine | intracellular | 2.7.1.74, 2.7.1.76 | Cri9333_0922 or Cri9333_1646 | -
MNXR59293_i: dGTP:pyruvate 2-O-phosphotransferase | pyruvate + dGTP(3-) ⇌ H(+) + dGDP + phosphoenolpyruvate | intracellular | 2.7.1.40 | Cri9333_1381 or Cri9333_2045 | -
MNXR55214_i: ATP:dGMP phosphotransferase | dGDP + ADP ⇌ ATP + dGMP(2-) | intracellular | 2.7.4.12, 2.7.4.8 | Cri9333_1428 | -
MNXR3881_i: 2'-Deoxyguanosine 5'-monophosphate phosphohydrolase | H2O + dGMP(2-) ⇌ 2'-deoxyguanosine + phosphate | intracellular | 3.1.3.2, 3.1.3.31, 3.1.3.5, 3.1.3.6, 3.6.1.11 | Cri9333_0922 or Cri9333_1646 | -
MNXR1527_i: ATP:deoxyguanosine 5'-phosphotransferase | H(+) + dGMP(2-) + ADP ⇌ ATP + 2'-deoxyguanosine | intracellular | 2.7.1.113, 2.7.1.74 | Cri9333_0922 or Cri9333_1646 | -
MNXR3894_i: 2'-Deoxyguanosine 5'-triphosphate diphosphohydrolase | H2O + dGTP(3-) ⇌ H(+) + diphosphate(3-) + dGMP(2-) | intracellular | 3.5.4.25, 3.6.1.-, 3.6.1.19, 3.6.1.23, 3.6.1.55, 3.6.1.56 | Cri9333_1107 or Cri9333_2023 | -
MNXR54984_i: AMP:diphosphate phospho-D-ribosyltransferase | adenine + 5-phosphoribosyl diphosphate ⇌ diphosphate(3-) + AMP | intracellular | 2.4.2.7, 2.4.2.8 | Cri9333_3059 | -
MNXR14583_i: Deoxyguanosine 5'-triphosphate:DNA deoxynucleotidyltransferase (DNA-directed) | diphosphate(3-) + DNA ⇌ dGTP(3-) + DNA | intracellular | 2.7.7.7 | Cri9333_0002 or Cri9333_0418 or Cri9333_1373 or Cri9333_1963 or Cri9333_2239 or Cri9333_2466 or Cri9333_3144 | -
MNXR55762_i: ATP:dGDP phosphotransferase | H(+) + ATP + dGDP ⇌ dGTP(3-) + ADP | intracellular | 2.7.4.6 | Cri9333_2045 or Cri9333_1381 | -
MNXR4764_i: ATP:sulfate adenylyltransferase | H(+) + ATP + sulfate ⇌ diphosphate(3-) + adenosine 5'-phosphosulfate | intracellular | 2.7.7.4 | Cri9333_4528 | -
MNXR14853_i: APS:ATP adenylyltransferase | P(1),P(4)-bis(5'-adenosyl) tetraphosphate(4-) + sulfate ⇌ adenosine 5'-phosphosulfate + ATP | intracellular | 2.7.7.53 | Cri9333_0036 | -
MNXR513_i: ATP:adenylylsulfate 3'-phosphotransferase | H(+) + 3'-phosphoadenosine-5'-phosphosulfate + ADP ⇌ adenosine 5'-phosphosulfate + ATP | intracellular | 2.7.1.25 | Cri9333_0772 or Cri9333_0067 | -
MNXR3897_i: GTP diphosphohydrolase (diphosphate-forming) | H2O + GTP ⇌ H(+) + diphosphate(3-) + GMP(3-) | intracellular | 3.5.4.25, 3.6.1.19, 3.6.1.55, 3.6.1.8, 3.6.1.9 | Cri9333_1107 or Cri9333_2023 | -
MNXR3882_i: Guanosine 5'-monophosphate phosphohydrolase | guanosine + phosphate ⇌ GMP(3-) + H2O | intracellular | 3.1.3.1, 3.1.3.2, 3.1.3.25, 3.1.3.31, 3.1.3.5, 3.1.3.6, 3.6.1.11 | Cri9333_0922 or Cri9333_1646 | -
MNXR55611_i: GMP:diphosphate 5-phospho-alpha-D-ribosyltransferase | guanine + 5-phosphoribosyl diphosphate ⇌ diphosphate(3-) + GMP(3-) | intracellular | 2.4.2.22, 2.4.2.7, 2.4.2.8 | Cri9333_3059 | -
MNXR3896_i: XTP pyrophosphohydrolase | H(+) + diphosphate(3-) + 5'-xanthylate(2-) ⇌ XTP(3-) + H2O | intracellular | 3.6.1.-, 3.6.1.19 | Cri9333_1107 or Cri9333_2023 | -
MNXR55792_i: 2'-Deoxyinosine-5'-triphosphate pyrophosphohydrolase | dITP + H2O ⇌ H(+) + diphosphate(3-) + dIMP | intracellular | 3.6.1.-, 3.6.1.19 | Cri9333_1107 or Cri9333_2023 | -
MNXR54985_i: 1-(5'-Phosphoribosyl)-5-amino-4-imidazolecarboxamide:pyrophosphate phosphoribosyltransferase | 5-phosphoribosyl diphosphate + 5-amino-4-imidazolecarboxyamide ⇌ diphosphate(3-) + 5-amino-1-(5-phospho-D-ribosyl)imidazole-4-carboxamide(2-) | intracellular | 2.4.2.7 | Cri9333_3059 | -
MNXR515_i: 1-(5'-Phosphoribosyl)-5-amino-4-(N-succinocarboxamide)-imidazole AMP-lyase | (2S)-2-[5-amino-1-(5-O-phosphonato-beta-D-ribosyl)imidazole-4-carboxamido]succinate ⇌ 5-amino-1-(5-phospho-D-ribosyl)imidazole-4-carboxamide(2-) + fumarate(2-) | intracellular | 4.3.2.2 | Cri9333_1223 | -
MNXR3054_i: hypoxanthine:NAD+ oxidoreductase | H2O + hypoxanthine + NAD(+) ⇌ H(+) + NADH(2-) + 9H-xanthine | intracellular | 1.1.1.204, 1.17.1.4 | Cri9333_1480 or Cri9333_1481 or Cri9333_1482 | -
MNXR5348_i: xanthine:NAD+ oxidoreductase | H(+) + NADH(2-) + 7,9-dihydro-1H-purine-2,6,8(3H)-trione ⇌ 9H-xanthine + H2O + NAD(+) | intracellular | 1.1.1.204, 1.17.1.4 | Cri9333_1480 or Cri9333_1481 or Cri9333_1482 | -
MNXR5351_i: Hypoxanthine:oxygen oxidoreductase | H2O + hypoxanthine + dioxygen ⇌ 9H-xanthine + hydrogen peroxide | intracellular | 1.17.1.4, 1.17.3.2, 1.2.3.11 | Cri9333_1480 or Cri9333_1481 or Cri9333_1482 | -
MNXR5352_i: Xanthine:oxygen oxidoreductase | hydrogen peroxide + 7,9-dihydro-1H-purine-2,6,8(3H)-trione ⇌ 9H-xanthine + H2O + dioxygen | intracellular | 1.17.3.2 | Cri9333_1480 or Cri9333_1481 or Cri9333_1482 | -
MNXR5297_i: Urea amidohydrolase | 2 H(+) + urea + H2O ⇌ CO(2) + 2 NH4(+) | intracellular | 3.5.1.5 | Cri9333_2535 or Cri9333_2536 or Cri9333_2537 | -
MNXR3872_i: Xanthosine 5'-phosphate phosphohydrolase | H2O + 5'-xanthylate(2-) ⇌ xanthosine + phosphate | intracellular | 3.1.3.5 | Cri9333_0922 or Cri9333_1646 | -
MNXR55757_i: ATP:GDP phosphotransferase | H(+) + GTP + ADP ⇌ ATP + GDP(2-) | intracellular | 2.7.4.6, 2.7.4.8 | Cri9333_2045 or Cri9333_1381 | -
MNXR55861_i: ATP:D-ribose-5-phosphate diphosphotransferase | H(+) + AMP + 5-phosphoribosyl diphosphate ⇌ ATP + D-ribose 5-phosphate | intracellular | 2.7.6.1 | Cri9333_3821 | -
MNXR54983_i: ADP-ribose ribophosphohydrolase | H2O + ADP-D-ribose ⇌ 2 H(+) + AMP + D-ribose 5-phosphate | intracellular | 3.6.1.-, 3.6.1.13, 3.6.1.21, 3.6.1.53 | Cri9333_3031 | -
MNXR4425_i: 1-(5-Phosphoribosyl)-5-amino-4-carboxyimidazole:L-aspartate ligase (ADP-forming) | H(+) + (2S)-2-[5-amino-1-(5-O-phosphonato-beta-D-ribosyl)imidazole-4-carboxamido]succinate + ADP + phosphate ⇌ ATP + L-aspartate(1-) + 5-amino-1-(5-phosphonato-D-ribosyl)imidazole-4-carboxylate | intracellular | 6.3.2.6 | Cri9333_1167 | -
MNXR591_i: 5-carboxyamino-1-(5-phospho-D-ribosyl)imidazole carboxymutase | 5-amino-1-(5-phosphonato-D-ribosyl)imidazole-4-carboxylate ⇌ 5-carboxylatoamino-1-(5-O-phosphonato-D-ribosyl)imidazole(3-) | intracellular | 5.4.99.18 | Cri9333_4607 | -
MNXR883_i: ATP:ADP phosphatransferase | ATP + ADP ⇌ ATP + ADP | intracellular | 2.4.2.12, 2.7.4.6, 3.6.4.10 | Cri9333_2045 or Cri9333_1381 | -
MNXR479_i: ATP:AMP phosphotransferase | AMP + ATP ⇌ 2 ADP | intracellular | 2.7.4.3 | Cri9333_2298 or Cri9333_4626 | -
MNXR55766_i: ATP:IDP phosphotransferase | H(+) + ATP + IDP ⇌ ITP(3-) + ADP | intracellular | 2.7.4.6 | Cri9333_2045 | -
MNXR55609_i: guanosine 3'-diphosphate 5'-triphosphate 5'-phosphohydrolase | 2 H(+) + guanosine 3',5'-bis(diphosphate) + phosphate ⇌ H(+) + guanosine 3'-diphosphate 5'-triphosphate + H2O | intracellular | 3.6.1.11, 3.6.1.40 | Cri9333_1302 | -
MNXR55610_i: ATP:GTP 3'-diphosphotransferase | H(+) + AMP + guanosine 3'-diphosphate 5'-triphosphate ⇌ ATP + GTP | intracellular | 2.7.6.5 | Cri9333_2203 | -
MNXR55758_i: ATP:dIDP phosphotransferase | dIDP + ATP ⇌ dITP + ADP | intracellular | 2.7.4.6 | Cri9333_2045 | -
MNXR886_i: ADP:ATP adenylyltransferase | H(+) + ATP + ADP ⇌ P(1),P(4)-bis(5'-adenosyl) tetraphosphate(4-) + phosphate | intracellular | 2.7.7.53 | Cri9333_0036 | -
MNXR486_i: ATP:adenosine 5'-phosphotransferase | H(+) + AMP + ADP ⇌ adenosine + ATP | intracellular | 2.7.1.20, 2.7.1.74 | Cri9333_0922 or Cri9333_1646 | -
MNXR3880_i: Adenosine 5'-monophosphate phosphohydrolase | adenosine + phosphate ⇌ AMP + H2O | intracellular | 3.1.3.1, 3.1.3.2, 3.1.3.31, 3.1.3.5, 3.1.3.6, 3.6.1.11, 3.6.1.5, 3.6.1.9 | Cri9333_0922 or Cri9333_1646 | -

Genes: Cri9333_1381, Cri9333_2045, Cri9333_1508, Cri9333_3749, Cri9333_3821, Cri9333_2485, Cri9333_3033, Cri9333_1954, Cri9333_4128, Cri9333_2428, Cri9333_3011, Cri9333_1223, Cri9333_1167, Cri9333_1386, Cri9333_2293, Cri9333_2552, Cri9333_2681, Cri9333_2682, Cri9333_2683, Cri9333_0002, Cri9333_0418, Cri9333_1373, Cri9333_1963, Cri9333_2239, Cri9333_2466, Cri9333_3144, Cri9333_2298, Cri9333_4626, Cri9333_1877, Cri9333_0922, Cri9333_1646, Cri9333_3059, Cri9333_3174, Cri9333_4113, Cri9333_1111, Cri9333_2920, Cri9333_1428, Cri9333_2535, Cri9333_2536, Cri9333_2537, Cri9333_0036, Cri9333_1302, Cri9333_2203, Cri9333_4528, Cri9333_0772, Cri9333_0067, Cri9333_1480, Cri9333_1481, Cri9333_1482, Cri9333_1895, Cri9333_1896, Cri9333_2486, Cri9333_1107, Cri9333_2023, Cri9333_3031, Cri9333_4216, Cri9333_4607